One carbon pool by folate in Dielma fastidiosa
Subsystem of 1034346.9 (emmamglass/ProbioticsAndWomensHealth), a genome-scale metabolic model of Dielma fastidiosa. It holds 17 reactions and 10 genes.
The model file names no subsystems; reactions are grouped by the subsystem or pathway that their identifiers have in BiGG, VMH, KEGG or MetaCyc, so a group may be only a fragment of its pathway.
Gene identifiers with a prefix, such as erd:G7062_08980, appear to be sequence matches in KEGG and can belong to other species.

1. 5-Formyltetrahydrofolate Cyclo-Ligase (rxn32228_c), EC 6.3.3.2
   5-Formyltetrahydrofolate + ATP -> 5-10-Methenyltetrahydrofolate + ADP + Phosphate  (cytosol)
   Genes: erd:G7062_08980

2. N2-Formyl-N1-(5-phospho-D-ribosyl)glycinamide formyltransferase (rxn35343_c), EC 2.1.2.2
   N-Formyl-GAR + 2 H+ + Tetrahydrofolate <-> GAR + H2O + 5-10-Methenyltetrahydrofolate  (cytosol)
   Genes: aarg:Aargi30884_21070

3. 5-Formiminotetrahydrofolate ammonia-lyase (cyclizing) (rxn01654_c), EC 4.3.1.4
   5-Formiminotetrahydrofolate + 2 H+ <-> NH3 + 5-10-Methenyltetrahydrofolate  (cytosol)
   Genes: gau:GAU_0899

4. Methenyltetrahydrofolate Cyclohydrolase (rxn35246_c), EC 3.5.4.9
   H+ + 10-Formyltetrahydrofolate <-> H2O + 5-10-Methenyltetrahydrofolate  (cytosol)
   Genes: absi:A9CBEGH2_21350

5. Methylenetetrahydrofolate Dehydrogenase (Nadp+) (rxn32777_c), EC 1.5.1.5
   NADPH + 5-10-Methenyltetrahydrofolate <-> NADP + 5-10-Methylenetetrahydrofolate  (cytosol)
   Genes: absi:A9CBEGH2_21350

6. 5-Methyltetrahydrofolate:Nad+ Oxidoreductase (rxn35346_c), EC 1.5.1.20
   NADH + H+ + 5-10-Methylenetetrahydrofolate <-> 5-Methyltetrahydrofolate + NAD  (cytosol)
   Genes: bbar:RHAL1_02630

7. 5,10-methylenetetrahydrofolate reductase (FADH)-(NADP) (rxn31870_c), EC 1.5.1.20
   NADPH + H+ + 5-10-Methylenetetrahydrofolate <-> NADP + 5-Methyltetrahydrofolate  (cytosol)
   Genes: bbar:RHAL1_02630

8. RXN-6321 (rxn24149_c), EC 2.1.2.10
   H+ + 5-Formyltetrahydrofolate -> H2O + 5-10-Methenyltetrahydrofolate  (cytosol)
   Genes: cbol:CGC65_10725

9. 5-Formyltetrahydrofolate:L-glutamate N-formiminotransferase (rxn02283_c), EC 2.1.2.5
   L-Glutamate + 5-Formyltetrahydrofolate -> N-Formyl-L-glutamate + H+ + Tetrahydrofolate  (cytosol)
   Genes: gau:GAU_0899

10. 5,6,7,8-Tetrahydrofolate:Nadp+ Oxidoreductase (rxn12649_c), EC 1.5.1.3
   Folate + 2 NADPH + 2 H+ <-> 2 NADP + Tetrahydrofolate  (cytosol)
   Genes: sck:SCITRI_00527

11. 5,6,7,8-tetrahydrofolate:NADP+ oxidoreductase (rxn30104_c), EC 1.5.1.3
   NADP + Tetrahydrofolate <-> NADPH + H+ + Dihydrofolate  (cytosol)
   Genes: sck:SCITRI_00527

12. Dihydrofolate:NAD+ oxidoreductase (rxn01601_c), EC 1.5.1.3
   Dihydrofolate + NAD <-> NADH + H+ + Folate  (cytosol)
   Genes: sck:SCITRI_00527

13. 5,6,7,8-Tetrahydrofolate:NAD+ oxidoreductase (rxn14120_c), EC 1.5.1.3
   2 NAD + Tetrahydrofolate <-> 2 NADH + 2 H+ + Folate  (cytosol)
   Genes: sck:SCITRI_00527

14. Dihydrofolate:NADP+ oxidoreductase (rxn01602_c), EC 1.5.1.3
   NADP + Dihydrofolate <-> NADPH + H+ + Folate  (cytosol)
   Genes: sck:SCITRI_00527

15. 5,6,7,8-Tetrahydrofolate:NAD+ oxidoreductase (rxn32434_c), EC 1.5.1.3
   NADH + H+ + Dihydrofolate <-> NAD + Tetrahydrofolate  (cytosol)
   Genes: sck:SCITRI_00527

16. 10-Formyltetrahydrofolate:L-methionyl-tRNA N-formyltransferase (rxn30128_c), EC 2.1.2.9
   L-Methionyl-tRNA + 10-Formyltetrahydrofolate <-> N-Formylmethionyl-tRNA + H+ + Tetrahydrofolate  (cytosol)
   Genes: ciu:G4D55_10290 or eat:EAT1b_2867

17. Formate--Tetrahydrofolate Ligase (rxn31923_c), EC 6.3.4.3
   ATP + Formate + Tetrahydrofolate <-> ADP + Phosphate + 10-Formyltetrahydrofolate  (cytosol)
   Genes: aarg:Aargi30884_19880

Genes: erd:G7062_08980, aarg:Aargi30884_21070, cbol:CGC65_10725, sck:SCITRI_00527, gau:GAU_0899, ciu:G4D55_10290, eat:EAT1b_2867, absi:A9CBEGH2_21350, bbar:RHAL1_02630, aarg:Aargi30884_19880